# Aminoacyl-tRNA biosynthesis - Lysinibacillus sp. PLM2
KEGG pathway lyp00970
Organism: Lysinibacillus sp. PLM2 (Prokaryotes > Bacteria > Bacilli > Lysinibacillus)
The steps and any description are KEGG's general ones. This genome's genes are matched to them by orthology.
Class: Genetic Information Processing > Translation

## Reactions
  L-Tyrosine => L-Tyrosyl-tRNA(Tyr). ATP + L-Tyrosine + tRNA(Tyr) <=> AMP + Diphosphate + L-Tyrosyl-tRNA(Tyr) (R02918, EC 6.1.1.1). Catalysed by tyrosyl-tRNA synthetase: tyrS (MTP04_27450).
  L-Alanine => L-Alanyl-tRNA. ATP + L-Alanine + tRNA(Ala) <=> AMP + Diphosphate + L-Alanyl-tRNA (R03038, EC 6.1.1.7). Catalysed by alanyl-tRNA synthetase: alaS_1 (MTP04_01140), alaS_2 (MTP04_25140).
  L-Arginine => L-Arginyl-tRNA(Arg). ATP + L-Arginine + tRNA(Arg) <=> AMP + Diphosphate + L-Arginyl-tRNA(Arg) (R03646, EC 6.1.1.19). Catalysed by arginyl-tRNA synthetase: argS (MTP04_06990).
  L-Asparagine => L-Asparaginyl-tRNA(Asn). ATP + L-Asparagine + tRNA(Asn) <=> AMP + Diphosphate + L-Asparaginyl-tRNA(Asn) (R03648, EC 6.1.1.22). Catalysed by asparaginyl-tRNA synthetase: asnS (MTP04_15500).
  L-Asparaginyl-tRNA(Asn) => L-Aspartyl-tRNA(Asn). L-Asparaginyl-tRNA(Asn) + L-Glutamate + Orthophosphate + ADP <=> L-Aspartyl-tRNA(Asn) + L-Glutamine + ATP + H2O (R04212, EC 6.3.5.6). Catalysed by aspartyl-tRNA(Asn)/glutamyl-tRNA(Gln) amidotransferase subunit A: MTP04_09340, gatA_1 (MTP04_20260), gatA_2 (MTP04_33940); aspartyl-tRNA(Asn)/glutamyl-tRNA(Gln) amidotransferase subunit B: gatB (MTP04_33930); aspartyl-tRNA(Asn)/glutamyl-tRNA(Gln) amidotransferase subunit C: gatC (MTP04_33950).
  L-Cysteine => L-Cysteinyl-tRNA(Cys). ATP + L-Cysteine + tRNA(Cys) <=> AMP + Diphosphate + L-Cysteinyl-tRNA(Cys) (R03650, EC 6.1.1.16). Catalysed by cysteinyl-tRNA synthetase: cysS (MTP04_38170).
  L-Glutamate => L-Glutamyl-tRNA(Gln). ATP + L-Glutamate + tRNA(Gln) <=> AMP + Diphosphate + L-Glutamyl-tRNA(Gln) (R03651, EC 6.1.1.24). Catalysed by nondiscriminating glutamyl-tRNA synthetase: gltX (MTP04_38180).
  Glutaminyl-tRNA => L-Glutamyl-tRNA(Gln). Glutaminyl-tRNA + L-Glutamate + Orthophosphate + ADP <=> L-Glutamyl-tRNA(Gln) + L-Glutamine + ATP + H2O (R03905, EC 6.3.5.7). Catalysed by aspartyl-tRNA(Asn)/glutamyl-tRNA(Gln) amidotransferase subunit A: MTP04_09340, gatA_1, gatA_2; aspartyl-tRNA(Asn)/glutamyl-tRNA(Gln) amidotransferase subunit B: gatB; aspartyl-tRNA(Asn)/glutamyl-tRNA(Gln) amidotransferase subunit C: gatC.
  Glycine => Glycyl-tRNA(Gly). ATP + Glycine + tRNA(Gly) <=> AMP + Diphosphate + Glycyl-tRNA(Gly) (R03654, EC 6.1.1.14). Catalysed by glycyl-tRNA synthetase: glyQS (MTP04_23840).
  L-Histidine => L-Histidyl-tRNA(His). ATP + L-Histidine + tRNA(His) <=> AMP + Diphosphate + L-Histidyl-tRNA(His) (R03655, EC 6.1.1.21). Catalysed by histidyl-tRNA synthetase: hisS-2 (MTP04_25340).
  L-Isoleucine => L-Isoleucyl-tRNA(Ile). ATP + L-Isoleucine + tRNA(Ile) <=> AMP + Diphosphate + L-Isoleucyl-tRNA(Ile) (R03656, EC 6.1.1.5). Catalysed by isoleucyl-tRNA synthetase: ileS1 (MTP04_11930).
  L-Leucine => L-Leucyl-tRNA. ATP + L-Leucine + tRNA(Leu) <=> AMP + Diphosphate + L-Leucyl-tRNA (R03657, EC 6.1.1.4). Catalysed by leucyl-tRNA synthetase: leuS (MTP04_27960).
  L-Lysine => L-Lysyl-tRNA. ATP + L-Lysine + tRNA(Lys) <=> AMP + Diphosphate + L-Lysyl-tRNA (R03658, EC 6.1.1.6). Catalysed by lysyl-tRNA synthetase, class II: lysS (MTP04_00860).
  L-Methionine => L-Methionyl-tRNA. ATP + L-Methionine + tRNA(Met) <=> AMP + Diphosphate + L-Methionyl-tRNA (R03659, EC 6.1.1.10). Catalysed by methionyl-tRNA synthetase: metS (MTP04_00460).
  L-Methionyl-tRNA + 10-Formyltetrahydrofolate <=> Tetrahydrofolate + N-Formylmethionyl-tRNA (R03940, EC 2.1.2.9). Catalysed by methionyl-tRNA formyltransferase: fmt (MTP04_12210).
  L-Phenylalanine => L-Phenylalanyl-tRNA(Phe). ATP + L-Phenylalanine + tRNA(Phe) <=> AMP + Diphosphate + L-Phenylalanyl-tRNA(Phe) (R03660, EC 6.1.1.20). Catalysed by phenylalanyl-tRNA synthetase alpha chain: pheS (MTP04_26640); phenylalanyl-tRNA synthetase beta chain: pheT (MTP04_26630).
  L-Proline => L-Prolyl-tRNA(Pro). ATP + L-Proline + tRNA(Pro) <=> AMP + Diphosphate + L-Prolyl-tRNA(Pro) (R03661, EC 6.1.1.15). Catalysed by prolyl-tRNA synthetase: proS (MTP04_19090).
  L-Serine => L-Seryl-tRNA(Ser). ATP + L-Serine + tRNA(Ser) <=> AMP + Diphosphate + L-Seryl-tRNA(Ser) (R03662, EC 6.1.1.11). Catalysed by seryl-tRNA synthetase: serS (MTP04_00120).
  L-Threonine => L-Threonyl-tRNA(Thr). ATP + L-Threonine + tRNA(Thr) <=> AMP + Diphosphate + L-Threonyl-tRNA(Thr) (R03663, EC 6.1.1.3). Catalysed by threonyl-tRNA synthetase: thrS (MTP04_26870).
  L-Tryptophan => L-Tryptophanyl-tRNA(Trp). ATP + L-Tryptophan + tRNA(Trp) <=> AMP + Diphosphate + L-Tryptophanyl-tRNA(Trp) (R03664, EC 6.1.1.2). Catalysed by tryptophanyl-tRNA synthetase: trpS (MTP04_10180).
  L-Valine => L-Valyl-tRNA(Val). ATP + L-Valine + tRNA(Val) <=> AMP + Diphosphate + L-Valyl-tRNA(Val) (R03665, EC 6.1.1.9). Catalysed by valyl-tRNA synthetase: valS (MTP04_25720).
  L-Aspartate => L-Aspartyl-tRNA(Asp). tRNA(Asp) + L-Aspartate + ATP <=> L-Aspartyl-tRNA(Asp) + Diphosphate + AMP (R05577, EC 6.1.1.12). Catalysed by aspartyl-tRNA synthetase: aspS (MTP04_25330).
  L-Glutamate => L-Glutamyl-tRNA(Glu). tRNA(Glu) + L-Glutamate + ATP <=> L-Glutamyl-tRNA(Glu) + Diphosphate + AMP (R05578, EC 6.1.1.24). Catalysed by nondiscriminating glutamyl-tRNA synthetase: gltX.
  L-Serine => L-Seryl-tRNA(Sec). ATP + L-Serine + tRNA(Sec) <=> AMP + Diphosphate + L-Seryl-tRNA(Sec) (R08218, EC 6.1.1.11). Catalysed by seryl-tRNA synthetase: serS.

## Other genes on the map
  MTP04_t00280: tRNA-Asn [K14220]
